Blood Group Biosynthesis in an organism or community that the file does not name
Subsystem of Skeletal Muscle ['T1(81384)'] (ACabbia/tissueModels-distance), a genome-scale metabolic model of an organism or community that the file does not name. It holds 7 reactions and 5 genes.
The model file names no subsystems; reactions are grouped by the subsystem or pathway that their identifiers have in BiGG, VMH, KEGG or MetaCyc, so a group may be only a fragment of its pathway.

reaction | equation | compartment | EC | gene rule | PMID
B3GNT51g: UDP-GlcNAc:betaGal beta-1,3-N-acetylglucosaminyltransferase 5 | beta-D-galactosyl-(1->4)-beta-D-glucosyl-(1<->1)-N-acylsphingosine + UDP-N-acetyl-alpha-D-glucosamine(2-) -> N-acetyl-beta-D-glucosaminyl-(1->3)-beta-D-galactosyl-(1->4)-beta-D-glucosylceramide + H+ + UDP(3-) | Golgi apparatus | - | HGNC:15684 | -
B3GALTg: Beta galactosyltransferase | N-acetyl-beta-D-glucosaminyl-(1->3)-beta-D-galactosyl-(1->4)-beta-D-glucosylceramide + UDP-D-galactose(2-) -> Lc4Cer + H+ + UDP(3-) | Golgi apparatus | - | - | -
FUT31g: fucosyltransferase 3 (galactoside 3(4)-L-fucosyltransferase, Lewis blood group included) 1 | Lc4Cer + GDP-L-fucose(2-) -> Lea glycolipid + GDP(3-) + H+ | Golgi apparatus | - | HGNC:4014 | -
B3GNT310g: UDP-GlcNAc:betaGal beta-1,3-N-acetylglucosaminyltransferase 3, Golgi apparatus | N-acetyl-beta-D-glucosaminyl-(1->3)-beta-D-galactosyl-(1->4)-beta-D-glucosylceramide + UDP-D-galactose(2-) -> beta-D-galactosyl-(1->4)-N-acetyl-beta-D-glucosaminyl-(1->3)-beta-D-galactosyl-(1->4)-beta-D-glucosylceramide + H+ + UDP(3-) | Golgi apparatus | - | HGNC:13528 | -
FUT91g: Alpha-(1,3)-fucosyltransferase | beta-D-galactosyl-(1->4)-N-acetyl-beta-D-glucosaminyl-(1->3)-beta-D-galactosyl-(1->4)-beta-D-glucosylceramide + GDP-L-fucose(2-) -> Lacto-N-fucopentaosyl III ceramide + GDP(3-) + H+ | Golgi apparatus | - | HGNC:4020 | -
ST3GAL61g: Type 2 lactosamine alpha-2,3-sialyltransferase | CMP-N-acetyl-beta-neuraminate(2-) + beta-D-galactosyl-(1->4)-N-acetyl-beta-D-glucosaminyl-(1->3)-beta-D-galactosyl-(1->4)-beta-D-glucosylceramide -> alpha-Neup5NAc-(2->3)-beta-D-Galp-(1->4)-beta-D-GlcpNAc-(1->3)-beta-D-Galp-(1->4)-beta-D-Glcp-(1<->1')-Cer + CMP(2-) | Golgi apparatus | 2.4.99.10 | HGNC:18080 | -
FUT92g: Alpha-(1,3)-fucosyltransferase | alpha-Neup5NAc-(2->3)-beta-D-Galp-(1->4)-beta-D-GlcpNAc-(1->3)-beta-D-Galp-(1->4)-beta-D-Glcp-(1<->1')-Cer + GDP-L-fucose(2-) -> alpha-Neu5Ac-(2->3)-beta-D-Gal (1->4)-[alpha-L-Fuc-(1->3)]-beta-D-GlcNAc-(1->3)-beta-D-Gal-(1->4)-beta-D-Glc-(1<->1')-Cer + GDP(3-) + H+ | Golgi apparatus | - | HGNC:4020 | -